One subsystem of Path2Models BMID000000142629, a genome-scale metabolic model of Lactococcus lactis subsp. lactis IO-1: 6 reactions and 14 genes.
The model assigns no subsystems; reactions are grouped by the KEGG pathway of their KEGG reaction, so a group may be only a fragment of its pathway. Arrows are two-way because the pipeline did not curate directions.

- CoA + acetoacetyl-CoA(4-) <-> 2 acetyl-CoA(4-) in the intracellular. Acetyl-CoA:acetyl-CoA C-acetyltransferase (EC 2.3.1.16, 2.3.1.9), encoded by lilo_1495 or lilo_1766.
- H(+) + malonyl-CoA(5-) + ADP + phosphate <-> acetyl-CoA(4-) + ATP + bicarbonate in the intracellular. Acetyl-CoA:carbon-dioxide ligase (ADP-forming) (EC 6.4.1.2), encoded by lilo_0707 or lilo_0709 or lilo_0710 or lilo_0711.
- ATP + propionate <-> propanoyl phosphate + ADP in the intracellular. ATP:propanoate phosphotransferase (EC 2.7.2.1, 2.7.2.15), encoded by lilo_2001 or lilo_2002.
- CoA + propanoyl phosphate <-> propionyl-CoA(4-) + phosphate in the intracellular. propanoyl-CoA:phosphate propanoyltransferase (EC 2.3.1.8, 2.3.1.n10), encoded by lilo_1637.
- formate + propionyl-CoA(4-) <-> CoA + 2-oxobutanoate in the intracellular. propanoyl-CoA:formate C-propanoyltransferase (EC 2.3.1.54), encoded by lilo_0532.
- H(+) + NADH(2-) + 2-oxobutanoate <-> 2-hydroxybutyrate + NAD(+) in the intracellular. 2-Hydroxybutyrate:NAD+ oxidoreductase (EC 1.1.1.27), encoded by lilo_0339 or lilo_0407 or lilo_1030 or lilo_1305.

Subsystem: Propanoate metabolism